Starch and sucrose metabolism in Bacteroidales bacterium UBA3742
Subsystem of 1950508.0 (lanl/friendlyNets), a genome-scale metabolic model of Bacteroidales bacterium UBA3742. It holds 10 reactions and 16 genes.
The model file names no subsystems; reactions are grouped by the subsystem or pathway that their identifiers have in BiGG, VMH, KEGG or MetaCyc, so a group may be only a fragment of its pathway.

1. Trehalose-6-phosphate phosphohydrolase, EC 3.1.3.12
   Trehalose 6-phosphate + H2O → Phosphate + TRHL  (cytosol)
   Genes: MDA3824172.1

2. alpha,alpha-Trehalose:orthophosphate beta-D-glucosyltransferase, EC 2.4.1.64
   TRHL + Phosphate ⇌ beta-D-Glucose 1-phosphate + D-Glucose  (cytosol)
   Genes: MDA3823898.1

3. Amylomaltase (maltotetraose), EC 2.4.1.25, 2.4.1.8, 3.2.1.20
   Maltose + Maltotetraose ⇌ D-Glucose + Maltopentaose  (cytosol)
   Genes: MDA3824108.1

4. Maltose:phosphate 1-beta-D-glucosyltransferase, EC 2.4.1.8
   Phosphate + Maltose ⇌ D-Glucose + beta-D-Glucose 1-phosphate  (cytosol)
   Genes: MDA3824313.1 or MDA3822625.1 or MDA3823230.1 or MDA3823898.1

5. Amylomaltase (maltopentaose), EC 2.4.1.25, 2.4.1.8, 3.2.1.20
   Maltose + Maltopentaose ⇌ Maltohexaose + D-Glucose  (cytosol)
   Genes: MDA3824108.1

6. Amylomaltase (maltotriose), EC 2.4.1.25, 2.4.1.8, 3.2.1.20
   Amylotriose + Maltose ⇌ D-Glucose + Maltotetraose  (cytosol)
   Genes: MDA3824108.1

7. Maltodextrin glucosidase (maltotriose), EC 2.4.1.8, 3.2.1.20
   H2O + Amylotriose ⇌ D-Glucose + Maltose  (cytosol)
   Genes: MDA3824023.1 or MDA3822001.1

8. cellobiose:phosphate alpha-D-glucosyltransferase, EC 2.4.1.20
   Phosphate + CELB ⇌ D-Glucose + Glucose-1-phosphate  (cytosol)
   Genes: MDA3823926.1

9. maltose glucohydrolase, EC 3.2.1.20
   Maltose + H2O → 2 D-Glucose  (cytosol)
   Genes: MDA3824070.1 or MDA3824023.1 or MDA3822001.1

10. cellobiose glucohydrolase, EC 3.2.1.21, 3.2.1.74
   CELB + H2O → 2 D-Glucose  (cytosol)
   Genes: MDA3821091.1 or MDA3822967.1 or MDA3822707.1 or MDA3821273.1 or MDA3823423.1 or MDA3822194.1

Genes: MDA3824070.1, MDA3824023.1, MDA3822001.1, MDA3824108.1, MDA3823898.1, MDA3824313.1, MDA3822625.1, MDA3823230.1, MDA3824172.1, MDA3821091.1, MDA3822967.1, MDA3822707.1, MDA3821273.1, MDA3823423.1, MDA3822194.1, MDA3823926.1